Stilbenoid, diarylheptanoid and gingerol biosynthesis in Odoribacter splanchnicus (strain ATCC 29572 / DSM 20712 / JCM 15291 / NCTC 10825 / 1651/6)
Subsystem of Path2Models BMID000000141734, a genome-scale metabolic model of Odoribacter splanchnicus (strain ATCC 29572 / DSM 20712 / JCM 15291 / NCTC 10825 / 1651/6). It holds 1 reaction and 1 gene.
The model assigns no subsystems; reactions are grouped by the KEGG pathway of their KEGG reaction, so a group may be only a fragment of its pathway. Arrows are two-way because the pipeline did not curate directions.

1. S-Adenosyl-L-methionine:caffeoyl-CoA 3-O-methyltransferase (MNXR7659_i), EC 2.1.1.104
   H(+) + S-adenosyl-L-homocysteine + feruloyl-CoA <=> S-adenosyl-L-methionine + caffeoyl-CoA  (intracellular)
   Genes: MetaCyc_GI68_3613_MONOMER